menaquinol-10 biosynthesis in an organism or community that the file does not name
Subsystem of GCA_000018045.1 (dienerlab/2026_strain_course), a genome-scale metabolic model of an organism or community that the file does not name. It holds 5 reactions and 2 genes.

- S-Adenosyl-L-methionine + Demethylphylloquinone → H+ + S-Adenosyl-homocysteine + Vitamin K1 in the cytosol. rxn04674 (EC 2.1.1.163), encoded by CP000822_1_144.
- 1-4-Dihydroxy-2-naphthoate + Farnesylfarnesylgeraniol → PPi + CO2 + 2-Demethylmenaquinol 8 in the cytosol. 1,4-dihydroxy-2-naphthoate octaprenyltransferase (EC 2.5.1.74), encoded by CP000822_1_2548.
- S-Adenosyl-L-methionine + 2-Demethylmenaquinol 8 → H+ + S-Adenosyl-homocysteine + Menaquinol 8 in the cytosol. S-adenosylmethione:2-demthylmenaquinole methyltransferase (menaquinone 8) (EC 2.1.1.163), encoded by CP000822_1_144.
- 1-4-Dihydroxy-2-naphthoate + all-trans-Hexaprenyl diphosphate → PPi + CO2 + 2-[(2E,6E,10E,14E,18E)-3,7,11,15,19,23-hexamethyltetracosa-2,6,10,14,18,22-hexaen-1-yl]naphthalene-1,4-diol in the cytosol. 1-4-dihydroxy-2-naphthoate-hexaprenyltransferase (EC 2.5.1.74), encoded by CP000822_1_2548.
- S-Adenosyl-L-methionine + 2-[(2E,6E,10E,14E,18E)-3,7,11,15,19,23-hexamethyltetracosa-2,6,10,14,18,22-hexaen-1-yl]naphthalene-1,4-diol → H+ + S-Adenosyl-homocysteine + Menaquinol6 in the cytosol. RXN-9220 (EC 2.1.1.163), encoded by CP000822_1_144.